One subsystem of EMBL GEMs Eubacterium sulci ATCC 35585, a genome-scale metabolic model of Eubacterium sulci ATCC 35585: 8 reactions and 7 genes.
The model file names no subsystems; reactions are grouped by the subsystem or pathway that their identifiers have in BiGG, VMH, KEGG or MetaCyc, so a group may be only a fragment of its pathway.

1. Alanine racemase, EC 5.1.1.1
   L-Alanine ⇌ D-Alanine  (cytosol)
   Genes: WP_034813098.1

2. L-alanine transaminase, EC 2.6.1.2
   2-Oxoglutarate + L-Alanine ⇌ L-Glutamate + Pyruvate  (cytosol)
   Genes: WP_034811647.1

3. Aspartate transaminase, EC 2.6.1.1
   2-Oxoglutarate + L-Aspartate ⇌ L-Glutamate + Oxaloacetate  (cytosol)
   Genes: WP_034811082.1 or WP_034811647.1

4. E L-alanine-alpha-keto acid aminotransferase, EC 2.6.1.12
   L-Alanine + Oxaloacetate ⇌ L-Aspartate + Pyruvate  (cytosol)
   Genes: WP_034811082.1

5. Asparagine synthetase, EC 6.3.1.1
   L-Aspartate + ATP + Ammonium → AMP + L-Asparagine + H+ + Diphosphate  (cytosol)
   Genes: WP_034812657.1

6. L-asparaginase, EC 3.5.1.38
   L-Asparagine + H2O → L-Aspartate + Ammonium  (cytosol)
   Genes: WP_034813025.1

7. L-aspartate oxidase, EC 1.4.3.2
   L-Aspartate + H2O + O2 → Hydrogen peroxide + Ammonium + Oxaloacetate  (cytosol)
   Genes: WP_034811927.1

8. Aspartate semialdehyde dehydrogenase  irreversible, EC 1.2.1.11
   4-Phospho-L-aspartate + H+ + Nicotinamide adenine dinucleotide phosphate - reduced → L-Aspartate 4-semialdehyde + Nicotinamide adenine dinucleotide phosphate + Phosphate  (cytosol)
   Genes: WP_034811599.1

Genes: WP_034813098.1, WP_034811647.1, WP_034811599.1, WP_034813025.1, WP_034812657.1, WP_034811927.1, WP_034811082.1

Subsystem: Alanine and Aspartate Metabolism